A KEGG organism pathway
Organism: Streptomyces sp. 4F (Prokaryotes > Bacteria > Actinomycetota > Streptomyces)
Derived from the reference map by orthology, which does not show that the pathway is active here.

Reaction sequence 1
(1) Acetyl-CoA <=> Acetyl phosphate. Acetyl-CoA + Orthophosphate <=> CoA + Acetyl phosphate (R00230, EC 2.3.1.8). Catalysed by phosphate acetyltransferase: ASR50_24570.
(2) Acetyl phosphate <=> Acetate. ATP + Acetate <=> ADP + Acetyl phosphate (R00315, EC 2.7.2.1). Catalysed by acetate kinase: ASR50_24565.

Reaction sequence 2 (genes listed for only part of it)
(1) Acetyl-CoA => Pyruvate. 2 Reduced ferredoxin + Acetyl-CoA + CO2 + 2 H+ <=> 2 Oxidized ferredoxin + Pyruvate + CoA (R01196, EC 1.2.7.11). Catalysed by 2-oxoglutarate/2-oxoacid ferredoxin oxidoreductase subunit alpha: ASR50_21080; 2-oxoglutarate/2-oxoacid ferredoxin oxidoreductase subunit beta: ASR50_21075.
(2) Pyruvate => Phosphoenolpyruvate. ATP + Pyruvate + Orthophosphate <=> AMP + Phosphoenolpyruvate + Diphosphate (R00206, EC 2.7.9.1). Catalysed by pyruvate, orthophosphate dikinase: ASR50_02200, ASR50_12045.
(3) Phosphoenolpyruvate => Oxaloacetate. Orthophosphate + Oxaloacetate <=> H2O + Phosphoenolpyruvate + CO2 (R00345, EC 4.1.1.31). Catalysed by phosphoenolpyruvate carboxylase: ASR50_19635.
  Alternative to steps 2-3: Pyruvate => Oxaloacetate. ATP + Pyruvate + HCO3- <=> ADP + Orthophosphate + Oxaloacetate (R00344, EC 6.4.1.1). Catalysed by pyruvate carboxylase: ASR50_03385.
(4) Oxaloacetate => (S)-Malate. (S)-Malate + NAD+ <=> Oxaloacetate + NADH + H+ (R00342, EC 1.1.1.37). Catalysed by malate dehydrogenase: ASR50_22055.
(5) (S)-Malate <=> Fumarate. (S)-Malate <=> Fumarate + H2O (R01082, EC 4.2.1.2). Catalysed by fumarate hydratase, class I: ASR50_23030; fumarate hydratase, class II: aspA (ASR50_23020).
(6) Fumarate <=> Succinate. Quinone + Succinate <=> Hydroquinone + Fumarate (R02164, EC 1.3.5.1). Catalysed by succinate dehydrogenase flavoprotein subunit: ASR50_03485, ASR50_22260, sdhA (ASR50_23145), sdhA (ASR50_31950); succinate dehydrogenase iron-sulfur subunit: ASR50_22255, ASR50_23140, ASR50_31955; succinate dehydrogenase cytochrome b subunit: ASR50_22270, ASR50_31945; succinate dehydrogenase membrane anchor subunit: ASR50_22265.
(7) Succinate => Succinyl-CoA. ATP + Succinate + CoA <=> ADP + Orthophosphate + Succinyl-CoA (R00405, EC 6.2.1.5). Catalysed by succinyl-CoA synthetase alpha subunit: ASR50_21990, ASR50_29550; succinyl-CoA synthetase beta subunit: ASR50_21985, ASR50_29545.
(8) Succinyl-CoA => 2-Oxoglutarate. 2 Reduced ferredoxin + Succinyl-CoA + CO2 + 2 H+ <=> 2 Oxidized ferredoxin + 2-Oxoglutarate + CoA (R01197, EC 1.2.7.11, 1.2.7.3). Catalysed by 2-oxoglutarate/2-oxoacid ferredoxin oxidoreductase subunit alpha: ASR50_21080; 2-oxoglutarate/2-oxoacid ferredoxin oxidoreductase subunit beta: ASR50_21075.
(9) 2-Oxoglutarate => Isocitrate. Isocitrate + NADP+ <=> 2-Oxoglutarate + CO2 + NADPH + H+ (R00267, EC 1.1.1.42). Catalysed by isocitrate dehydrogenase: ASR50_30900.
(10) Isocitrate => cis-Aconitate. Isocitrate <=> cis-Aconitate + H2O (R01900, EC 4.2.1.3). Catalysed by aconitate hydratase A / 2-methylisocitrate dehydratase: acnA (ASR50_27240).
(11) cis-Aconitate => Citrate. Citrate <=> cis-Aconitate + H2O (R01325, EC 4.2.1.3). Catalysed by aconitate hydratase A / 2-methylisocitrate dehydratase: acnA.
(12) Citrate => (3S)-Citryl-CoA. Reaction R01322. No gene is listed for this step.
(13) (3S)-Citryl-CoA => Oxaloacetate + Acetyl-CoA. Reaction R00354. No gene is listed for this step.

Further reactions
  (S)-Methylmalonyl-CoA => (R)-Methylmalonyl-CoA. (R)-Methylmalonyl-CoA <=> (S)-Methylmalonyl-CoA (R02765, EC 5.1.99.1). Catalysed by methylmalonyl-CoA/ethylmalonyl-CoA epimerase: ASR50_24455.
  (R)-Methylmalonyl-CoA <=> Succinyl-CoA (R00833, EC 5.4.99.2). Catalysed by methylmalonyl-CoA mutase, N-terminal domain: ASR50_22325.
  Acetoacetyl-CoA => Acetyl-CoA. 2 Acetyl-CoA <=> CoA + Acetoacetyl-CoA (R00238, EC 2.3.1.9). Catalysed by acetyl-CoA C-acetyltransferase: ASR50_19890, ASR50_20675, ASR50_24460, ASR50_30325, ASR50_31100.
  10-Formyltetrahydrofolate => 5,10-Methenyltetrahydrofolate. 5,10-Methenyltetrahydrofolate + H2O <=> 10-Formyltetrahydrofolate + H+ (R01655, EC 3.5.4.9). Catalysed by methylenetetrahydrofolate dehydrogenase (NADP+) / methenyltetrahydrofolate cyclohydrolase: ASR50_22040.
  5,10-Methenyltetrahydrofolate => 5,10-Methylenetetrahydrofolate. 5,10-Methylenetetrahydrofolate + NADP+ <=> 5,10-Methenyltetrahydrofolate + NADPH (R01220, EC 1.5.1.5). Catalysed by methylenetetrahydrofolate dehydrogenase (NADP+) / methenyltetrahydrofolate cyclohydrolase: ASR50_22040.
  5,10-Methylenetetrahydrofolate => 5-Methyltetrahydrofolate. 5-Methyltetrahydrofolate + NAD+ <=> 5,10-Methylenetetrahydrofolate + NADH + H+ (R07168, EC 1.5.1.54). Catalysed by methylenetetrahydrofolate reductase (NADH): ASR50_10275.
  Acetate => Acetyl-CoA. ATP + Acetate + CoA <=> AMP + Diphosphate + Acetyl-CoA (R00235, EC 6.2.1.1). Catalysed by acetyl-CoA synthetase: ASR50_15155, ASR50_28330.

The pathway described above: Carbon fixation pathways in prokaryotes - Streptomyces sp. 4F
KEGG pathway strf00720
Class: Metabolism > Energy metabolism

Modules complete in this genome
  Phosphate acetyltransferase-acetate kinase pathway, acetyl-CoA => acetate (M00579)
